KBase model GCF_000695235.1: Arginine and proline metabolism
Organism: Streptomyces noursei
29 reactions and 48 genes.
The model file names no subsystems; reactions are grouped by the subsystem or pathway that their identifiers have in BiGG, VMH, KEGG or MetaCyc, so a group may be only a fragment of its pathway.

1. trans-4-Hydroxy-L-proline 2-epimerase, EC 5.1.1.8
   trans-4-Hydroxy-L-proline ⇌ cis-4-Hydroxy-D-proline  (cytosol)
   Genes: DC74_RS38630

2. cis-4-Hydroxy-D-proline:oxygen oxidoreductase (deaminating), EC 1.4.3.3
   O2 + cis-4-Hydroxy-D-proline → H2O2 + H+ + 1-Pyrroline-4-hydroxy-2-carboxylate  (cytosol)
   Genes: DC74_RS38610 and DC74_RS33110

3. 1-Pyrroline-4-hydroxy-2-carboxylate aminohydrolase (decyclizing), EC 3.5.4.22
   NH3 + 2,5-Dioxopentanoate → H2O + H+ + 1-Pyrroline-4-hydroxy-2-carboxylate  (cytosol)
   Genes: DC74_RS38625

4. L-Arginine iminohydrolase, EC 3.5.3.6
   H2O + L-Arginine → NH3 + Citrulline  (cytosol)
   Genes: DC74_RS29340

5. D-Proline:oxygen oxidoreductase (deaminating), EC 1.4.3.3
   O2 + D-Proline → H2O2 + H+ + 1-Pyrroline-2-carboxylate  (cytosol)
   Genes: DC74_RS38610 and DC74_RS33110

6. N2-Acetyl-L-ornithine:2-oxoglutarate aminotransferase, EC 2.6.1.11
   2-Oxoglutarate + N-Acetylornithine ⇌ L-Glutamate + 2-Acetamido-5-oxopentanoate  (cytosol)
   Genes: DC74_RS22850 and DC74_RS09900

7. ATP:L-glutamate 5-phosphotransferase, EC 2.7.2.11
   ATP + L-Glutamate ⇌ ADP + L-Glutamyl 5-phosphate  (cytosol)
   Genes: DC74_RS15195

8. L-glutamate-5-semialdehyde:NADP+ 5-oxidoreductase (phosphorylating), EC 1.2.1.41
   NADPH + H+ + L-Glutamyl 5-phosphate → NADP + Phosphate + L-Glutamate5-semialdehyde  (cytosol)
   Genes: DC74_RS15185

9. L-glutamate 5-semialdehyde dehydratase (spontaneous)
   L-Glutamate5-semialdehyde → H2O + H+ + 1-Pyrroline-5-carboxylate  (cytosol)

10. Proline dehydrogenase, EC 1.5.99.8
   FAD + L-Proline ⇌ FADH2 + 1-Pyrroline-5-carboxylate  (cytosol)
   Genes: DC74_RS27725

11. L-Proline:NADP+ 5-oxidoreductase, EC 1.5.1.2
   NADP + L-Proline ⇌ NADPH + 2 H+ + 1-Pyrroline-5-carboxylate  (cytosol)
   Genes: DC74_RS22770

12. L-Proline:NAD+ 5-oxidoreductase, EC 1.5.1.2
   NAD + L-Proline ⇌ NADH + 2 H+ + 1-Pyrroline-5-carboxylate  (cytosol)
   Genes: DC74_RS22770

13. L-Ornithine:2-oxo-acid aminotransferase, EC 2.6.1.13
   2-Oxoglutarate + Ornithine ⇌ L-Glutamate + L-Glutamate5-semialdehyde  (cytosol)
   Genes: DC74_RS21795

14. Acetyl-CoA:L-glutamate N-acetyltransferase, EC 2.3.1.1
   Acetyl-CoA + L-Glutamate → CoA + H+ + N-Acetyl-L-glutamate  (cytosol)
   Genes: DC74_RS09910 and DC74_RS32750

15. N2-Acetyl-L-ornithine:L-glutamate N-acetyltransferase, EC 2.3.1.35
   L-Glutamate + N-Acetylornithine ⇌ Ornithine + N-Acetyl-L-glutamate  (cytosol)
   Genes: DC74_RS09910 and DC74_RS32750

16. L-ornithine carboxy-lyase (putrescine-forming), EC 4.1.1.17
   Ornithine + H+ → CO2 + Putrescine  (cytosol)
   Genes: DC74_RS06365

17. L-ornithine ammonia-lyase (cyclizing; L-proline-forming), EC 4.3.1.12
   Ornithine → NH3 + L-Proline  (cytosol)
   Genes: DC74_RS38830 and DC74_RS02150 and DC74_RS38365 and DC74_RS02155 and DC74_RS06180 and DC74_RS37855 and DC74_RS38360 and DC74_RS38825

18. Carbamoyl-phosphate:L-ornithine carbamoyltransferase, EC 2.1.3.3
   Ornithine + Carbamoylphosphate → Phosphate + H+ + Citrulline  (cytosol)
   Genes: DC74_RS29345

19. ATP:N-acetyl-L-glutamate 5-phosphotransferase, EC 2.7.2.8
   ATP + N-Acetyl-L-glutamate ⇌ ADP + n-acetylglutamyl-phosphate  (cytosol)
   Genes: DC74_RS09905

20. N-acetyl-L-glutamate-5-semialdehyde:NADP+ 5-oxidoreductase (phosphrylating), EC 1.2.1.38
   NADPH + H+ + n-acetylglutamyl-phosphate → NADP + Phosphate + 2-Acetamido-5-oxopentanoate  (cytosol)
   Genes: DC74_RS09915

21. L-Glutamate 5-semialdehyde:NAD+ oxidoreductase, EC 1.2.1.88, 1.5.1.12
   H2O + NAD + L-Glutamate5-semialdehyde → NADH + L-Glutamate + 2 H+  (cytosol)
   Genes: DC74_RS27730

22. 4-Guanidinobutanamide amidohydrolase, EC 3.5.1.4
   H2O + 4-Guanidinobutanamide → NH3 + 4-Guanidinobutanoate  (cytosol)
   Genes: DC74_RS06665

23. L-arginine carboxy-lyase (agmatine-forming), EC 4.1.1.19
   L-Arginine + H+ → CO2 + Agmatine  (cytosol)
   Genes: DC74_RS06365

24. Agmatine iminohydrolase, EC 3.5.3.12
   H2O + Agmatine → NH3 + N-Carbamoylputrescine  (cytosol)
   Genes: DC74_RS38485 and DC74_RS38510 and DC74_RS38455 and DC74_RS27765

25. L-Arginine amidinohydrolase, EC 3.5.3.1
   H2O + L-Arginine → Ornithine + Urea  (cytosol)
   Genes: DC74_RS31900 and DC74_RS32755

26. trans-4-Hydroxy-L-proline:(acceptor) oxidoreductase, EC 1.5.-.-
   FAD + trans-4-Hydroxy-L-proline ⇌ FADH2 + 3-Hydroxy-L-1-pyrroline-5-carboxylate  (cytosol)
   Genes: DC74_RS27725

27. 4-Aminobutyraldehyde:NAD+ oxidoreductase, EC 1.2.1.3
   H2O + NADP + 4-Aminobutanal → NADPH + 2 H+ + GABA  (cytosol)
   Genes: DC74_RS00735 and DC74_RS38870 and DC74_RS25020 and DC74_RS24030 and DC74_RS34755 and DC74_RS33060 and DC74_RS22365 and DC74_RS00330 and DC74_RS10720 and DC74_RS25015 and DC74_RS13660

28. 4-aminobutanal:NAD+ 1-oxidoreductase, EC 1.2.1.-, 1.2.1.19, 1.2.1.3
   H2O + NAD + 4-Aminobutanal → NADH + 2 H+ + GABA  (cytosol)
   Genes: (DC74_RS00735 and DC74_RS38870 and DC74_RS25020 and DC74_RS24030 and DC74_RS34755 and DC74_RS33060 and DC74_RS22365 and DC74_RS00330 and DC74_RS10720 and DC74_RS25015 and DC74_RS13660) or (DC74_RS28285 and DC74_RS28310)

29. Urea-1-carboxylate amidohydrolase, EC 3.5.1.54
   H2O + 3 H+ + Allophanate → 2 CO2 + 2 NH3  (cytosol)
   Genes: DC74_RS08300

Genes: DC74_RS38630, DC74_RS15195, DC74_RS09910, DC74_RS32750, DC74_RS06365, DC74_RS38625, DC74_RS29340, DC74_RS38830, DC74_RS02150, DC74_RS38365, DC74_RS02155, DC74_RS06180, DC74_RS37855, DC74_RS38360, DC74_RS38825, DC74_RS27725, DC74_RS38610, DC74_RS33110, DC74_RS22850, DC74_RS09900, DC74_RS06665, DC74_RS09905, DC74_RS31900, DC74_RS32755, DC74_RS22770, DC74_RS00735, DC74_RS38870, DC74_RS25020, DC74_RS24030, DC74_RS34755, DC74_RS33060, DC74_RS22365, DC74_RS00330, DC74_RS10720, DC74_RS25015, DC74_RS13660, DC74_RS28285, DC74_RS28310, DC74_RS15185, DC74_RS21795, DC74_RS09915, DC74_RS27730, DC74_RS08300, DC74_RS38485, DC74_RS38510, DC74_RS38455, DC74_RS27765, DC74_RS29345